iCHO3K_cho_generic_unblocked (LewisLabUCSD/iCHO3K): Histidine metabolism
Organism: an organism or community that the file does not name
9 reactions and 22 genes.
The model file names no subsystems; reactions are grouped by the subsystem or pathway that their identifiers have in BiGG, VMH, KEGG or MetaCyc, so a group may be only a fragment of its pathway.

reaction | equation | compartment | EC | gene rule | PMID
HISD: histidase | l-histidine -> ammonium + urocanate c6h5n2o2 | cytosol | - | 100753802 | -
URCN: Urocanase | h2o + urocanate c6h5n2o2 -> 4-imidazolone-5-propanoate | cytosol | 4.2.1.49 | 100761511 | -
IZPN: imidazolonepropionase | 4-imidazolone-5-propanoate + h2o -> n-formimidoyl-l-glutamate + proton | cytosol | 3.5.2, 3.5.2.7 | 100754101 | -
GluForTx: Glutamate formimidoyltransferase | n-formimidoyl-l-glutamate + proton + 5,6,7,8-tetrahydrofolate -> 5-formiminotetrahydrofolate + l-glutamate(1-) | cytosol | 2.1.2.5, 4.3.1.4 | 100754097 | -
HISDC: histidine decarboxylase | proton + l-histidine -> co2 + histamine extracellular | cytosol | 4.1.1.22, 4.1.1.28 | 100761742 or 100753889 | -
SAMHISTA: S-Adenosyl-L-methionine:histamine N-tele-methyltransferase | s-adenosyl-l-methionine + histamine extracellular -> s-adenosyl-l-homocysteine + proton + n-methylhistamine | cytosol | 2.1.1.8 | 100759779 or 100761300 | -
MHISOR: N-Methylhistamine:oxygen oxidoreductase (deaminating) | h2o + n-methylhistamine + o2 -> 3-methylimidazole acetaldehyde + hydrogen peroxide + ammonium | cytosol | - | 100771382 or 100762926 or 100762635 or 100763954 | -
MACOXO: 3-Methylimidazole acetaldehyde:NAD+ oxidoreductase | 3-methylimidazole acetaldehyde + h2o + nicotinamide adenine dinucleotide -> 3-methylimidazoleacetic acid + 2 proton + nicotinamide adenine dinucleotide - reduced | cytosol | - | 100757371 or 100755596 or 100759648 or 100756470 or 100768227 or 100763332 | -
PRPPS: phosphoribosylpyrophosphate synthetase | atp c10h12n5o13p3 + alpha-d-ribose 5-phosphate <-> amp c10h12n5o7p + proton + 5-phospho-alpha-d-ribose 1-diphosphate | cytosol | 2.7.6.1 | 100767893 or 100759137 or 100759532 or 100762070 | -

Genes: 100754097, 100753802, 100761742, 100753889, 100754101, 100757371, 100755596, 100759648, 100756470, 100768227, 100763332, 100771382, 100762926, 100762635, 100763954, 100759779, 100761300, 100761511, 100767893, 100759137, 100759532, 100762070